chlorosalicylate degradation in an organism or community that the file does not name
Subsystem of MAG9 (Sahak212/metabolic_models), a genome-scale metabolic model of an organism or community that the file does not name. It holds 3 reactions and 1 gene.

reaction | equation | compartment | EC | gene rule | PMID
3-oxoadipate:NAD+ oxidoreductase | H+ + NADH + Maleylacetate => NAD + 3-Oxoadipate | cytosol | 1.3.1.32 | contig_201_pilon_pilon_922838_921429 | -
3-oxoadipate:NADP+ oxidoreductase | H+ + NADPH + Maleylacetate => NADP + 3-Oxoadipate | cytosol | 1.3.1.32 | contig_201_pilon_pilon_922838_921429 | -
maleylacetate reductase | H+ + NADH + 5-Methylmaleylacetate => NAD + 2-Methyl-3-oxoadipate | cytosol | 1.3.1.32 | contig_201_pilon_pilon_922838_921429 | -